Chlorocyclohexane and chlorobenzene degradation in Neisseria meningitidis LNP21362
Subsystem of 1386087.3 (emmamglass/PATHGENN), a genome-scale metabolic model of Neisseria meningitidis LNP21362. It holds 5 reactions and 2 genes.
The model file names no subsystems; reactions are grouped by the subsystem or pathway that their identifiers have in BiGG, VMH, KEGG or MetaCyc, so a group may be only a fragment of its pathway.
Gene identifiers with a prefix, such as xba:C7S18_18470, appear to be sequence matches in KEGG and can belong to other species.

- trans-4-Carboxymethylenebut-2-en-4-olide + H2O ⇌ Maleylacetate + H+ in the cytosol. 4-carboxymethylenebut-2-en-4-olide lactonohydrolase (EC 3.1.1.45), encoded by xba:C7S18_18470 or aua:M673_10040.
- 4-Carboxymethylenebut-2-en-4-olide + H2O ⇌ H+ + Maleylacetate in the cytosol. 4-Carboxymethylenebut-2-en-4-olide lactonohydrolase (EC 3.1.1.45), encoded by xba:C7S18_18470 or aua:M673_10040.
- 2,5-Dichloro-carboxymethylenebut-2-en-4-olide + H2O → 2,5-Dichloro-4-oxohex-2-enedioate + H+ in the cytosol. 4-carboxymethylenebut-2-en-4-olide lactonohydrolase (EC 3.1.1.45), encoded by xba:C7S18_18470 or aua:M673_10040.
- 2,3,5-Trichlorodienelactone + H2O → 2,3,5-Trichloromaleylacetate + H+ in the cytosol. 2,3,5-trichlorodienelactone lactonohydrolase (EC 3.1.1.45), encoded by xba:C7S18_18470 or aua:M673_10040.
- Protoanemonin + H2O ⇌ cis-Acetylacrylate + H+ in the cytosol. Protoanemonin lactonohydrolase (EC 3.1.1.45), encoded by xba:C7S18_18470 or aua:M673_10040.

Genes: xba:C7S18_18470, aua:M673_10040